Path2Models BMID000000142695: Fructose and mannose metabolism
Organism: Ruminococcus champanellensis (strain DSM 18848 / JCM 17042 / 18P13)
13 reactions and 9 genes.
The model assigns no subsystems; reactions are grouped by the KEGG pathway of their KEGG reaction, so a group may be only a fragment of its pathway. Arrows are two-way because the pipeline did not curate directions.

reaction | equation | compartment | EC | gene rule | PMID
D-fructose-1,6-bisphosphate D-glyceraldehyde-3-phosphate-lyase (glycerone-phosphate-forming) | D-fructofuranose 1,6-bisphosphate(4-) ⇌ D-glyceraldehyde 3-phosphate + glycerone phosphate | intracellular | 4.1.2.13 | fba | -
D-glyceraldehyde-3-phosphate aldose-ketose-isomerase | glycerone phosphate ⇌ D-glyceraldehyde 3-phosphate | intracellular | 5.3.1.1 | tpiA | -
D-Fructose 1-phosphate D-glyceraldehyde-3-phosphate-lyase | D-glyceraldehyde + glycerone phosphate ⇌ D-fructofuranose 1-phosphate(2-) | intracellular | 4.1.2.13 | fba | -
ATP:D-fructose-6-phosphate 1-phosphotransferase | H(+) + D-fructofuranose 1,6-bisphosphate(4-) + ADP ⇌ ATP + beta-D-fructofuranose 6-phosphate(2-) | intracellular | 2.7.1.11 | pfkA or RUM_RS10105 | -
ATP:D-fructose 6-phosphotransferase | H(+) + ADP + beta-D-fructofuranose 6-phosphate(2-) ⇌ beta-D-fructofuranose + ATP | intracellular | 2.7.1.1, 2.7.1.4 | RUM_RS00585 | -
alpha-D-Glucose aldose-ketose-isomerase | alpha-D-glucose ⇌ beta-D-fructofuranose | intracellular | 5.3.1.5 | xylA | -
D-mannose-6-phosphate aldose-ketose-isomerase | beta-D-fructofuranose 6-phosphate(2-) ⇌ D-mannopyranose 6-phosphate(2-) | intracellular | 5.3.1.8 | RUM_RS01545 | -
D-mannose 6-phosphate 1,6-phosphomutase | alpha-D-mannose 1-phosphate(2-) ⇌ D-mannopyranose 6-phosphate(2-) | intracellular | 5.4.2.8 | RUM_RS03725 | -
D-Fructose-1,6-bisphosphate 1-phosphohydrolase | H2O + D-fructofuranose 1,6-bisphosphate(4-) ⇌ beta-D-fructofuranose 6-phosphate(2-) + phosphate | intracellular | 3.1.3.11 | pfkA or RUM_RS10105 | -
diphosphate:D-fructose-6-phosphate 1-phosphotransferase | H(+) + D-fructofuranose 1,6-bisphosphate(4-) + phosphate ⇌ diphosphate(3-) + beta-D-fructofuranose 6-phosphate(2-) | intracellular | 2.7.1.90 | pfkA or RUM_RS10105 | -
GTP:alpha-D-mannose-1-phosphate guanylyltransferase | H(+) + GTP + alpha-D-mannose 1-phosphate(2-) ⇌ diphosphate(3-) + GDP-alpha-D-mannose | intracellular | 2.7.7.13 | RUM_RS03725 | -
GDP-mannose 4,6-hydro-lyase (GDP-4-dehydro-6-deoxy-D-mannose-forming) | H2O + GDP-4-dehydro-6-deoxy-alpha-D-mannose(2-) ⇌ GDP-alpha-D-mannose | intracellular | 4.2.1.47 | gmd | -
GDP:D-mannose-1-phosphate guanylyltransferase | H(+) + GDP-alpha-D-mannose + phosphate ⇌ H(+) + GDP(2-) + alpha-D-mannose 1-phosphate(2-) | intracellular | 2.7.7.22 | RUM_RS03725 | -